Organism: Bos taurus
Category: Metabolite Pathway / Metabolic
Propagated by homology from SMP0015266

Summary
Phosphatidylethanolamines (PE) are a class of phospholipids that incorporate a phosphoric acid headgroup into a diacylglycerol backbone. They are the second most abundant phospholipid in eukaryotic cell membranes, and contrary to phosphatidylcholine, it is concentrated with phosphatidylserine in the cell membrane's inner leaflet. In the visualization, all enzymes that are dark green in colour are membrane-localized. The first pathway synthesizes phosphatidylethanolamine from ethanolamine via the Kennedy pathway. First, the cytosol-localized enzyme choline/ethanolamine kinase catalyzes the conversion of choline into phosphocholine. Second, choline-phosphate cytidylyltransferase, localized to the endoplasmic reticulum membrane, catalyzes the conversion of phosphocholine to CDP-choline. Last, choline/ethanolaminephosphotransferase catalyzes phosphatidylcholine biosynthesis from CDP-choline. It requires either magnesium or manganese ions as cofactors. Phosphatidylethanolamine is also synthesized from phosphatidylserine at the mitochondrial inner membrane by phosphatidylserine decarboxylase. Phosphatidylserine, itself, is synthesized using a base-exchange reaction with phosphatidylcholine. This reaction is catalyzed by phosphatidylserine synthase which is located in the endoplasmic reticulum membrane.

Proteins
Phosphatidylserine decarboxylase proenzyme, mitochondrial (PISD, Q58DH2); Ethanolamine-phosphate cytidylyltransferase (PCYT2, Q5EA75); Choline kinase alpha (CHKA, F1MI39); Phosphatidylserine synthase 1 (PTDSS1, Q2KHY9); Ethanolaminephosphotransferase 1 (SELENOI, Q17QM4)

Metabolites
Adenosine diphosphate; Adenosine triphosphate; CDP-Ethanolamine; Carbon dioxide; Choline; Cytidine monophosphate; Cytidine triphosphate; DG(18:1(9Z)/18:2(9Z,12Z)/0:0); Ethanolamine; Hydrogen Ion; L-Serine; O-Phosphoethanolamine; PC(18:1(9Z)/18:2(9Z,12Z)); PE(18:1(9Z)/18:2(9Z,12Z)); PS(18:1(9Z)/18:2(9Z,12Z)); Pyrophosphate

Reactions and transport
1. Ethanolamine + Adenosine triphosphate => Adenosine diphosphate + Hydrogen Ion + O-Phosphoethanolamine; catalyst: Choline kinase alpha (CHKA); EC 2.7.1.82
2. Cytidine triphosphate + O-Phosphoethanolamine => CDP-Ethanolamine + Pyrophosphate; catalyst: Ethanolamine-phosphate cytidylyltransferase (PCYT2); EC 2.7.7.14
3. CDP-Ethanolamine + DG(18:1(9Z)/18:2(9Z,12Z)/0:0) => Cytidine monophosphate + PE(18:1(9Z)/18:2(9Z,12Z)); catalyst: Ethanolaminephosphotransferase 1 (SELENOI)
4. Transport: PE(18:1(9Z)/18:2(9Z,12Z)) [Endoplasmic Reticulum Membrane] => PE(18:1(9Z)/18:2(9Z,12Z)) [Mitochondrial Inner Membrane]
5. PC(18:1(9Z)/18:2(9Z,12Z)) + L-Serine => Choline + PS(18:1(9Z)/18:2(9Z,12Z)); catalyst: Phosphatidylserine synthase 1 (PTDSS1); EC 2.7.8.-
6. Transport: PS(18:1(9Z)/18:2(9Z,12Z)) [Endoplasmic Reticulum Membrane] => PS(18:1(9Z)/18:2(9Z,12Z)) [Mitochondrial Inner Membrane]
7. PS(18:1(9Z)/18:2(9Z,12Z)) => Carbon dioxide + PE(18:1(9Z)/18:2(9Z,12Z)); catalyst: Phosphatidylserine decarboxylase proenzyme, mitochondrial (PISD)

Linked pathways
Phosphatidylcholine Biosynthesis via PC(18:1(9Z)/18:2(9Z,12Z))

References
PMID 19393038, PMID 16305752, PMID 6859873

Pathway: Phosphatidylethanolamine Biosynthesis PE(18:1(9Z)/18:2(9Z,12Z)) (SMP0082417, PW083435)